One subsystem of 554.0 (lanl/friendlyNets), a genome-scale metabolic model of Pectobacterium carotovorum: 5 reactions and 18 genes.
The model file names no subsystems; reactions are grouped by the subsystem or pathway that their identifiers have in BiGG, VMH, KEGG or MetaCyc, so a group may be only a fragment of its pathway.

1. 2-phenylacetamide amidohydrolase, EC 3.5.1.4
   2-Phenylacetamide + H2O + H+ <=> PACT + NH3  (cytosol)
   Genes: WP_181829622.1 or WP_205947671.1

2. acetaldehyde:NAD+ oxidoreductase (CoA-acetylating), EC 1.2.1.10
   NAD + CoA + Acetaldehyde <=> NADH + Acetyl-CoA + H+  (cytosol)
   Genes: WP_205948077.1 or WP_205947754.1 or WP_205947523.1 or WP_015841674.1 or WP_205947157.1 or WP_205948077.1 or WP_181848733.1 or WP_015841162.1

3. L-phenylalanine carboxy-lyase (phenylethylamine-forming), EC 4.1.1.28, 4.1.1.53
   L-Phenylalanine + H+ => Phenethylamine + CO2  (cytosol)
   Genes: WP_205947200.1

4. (S)-3-hydroxyacyl-CoA:NAD+ oxidoreductase, EC 1.1.1.157, 1.1.1.35
   (3S)-3-Hydroxyadipyl-CoA + NAD + 4 H+ <=> 3-Oxoadipyl-CoA + NADH  (cytosol)
   Genes: WP_205947800.1 or WP_205947244.1

5. L-Phenylalanine:2-oxoglutarate aminotransferase, EC 2.6.1.1, 2.6.1.5, 2.6.1.57
   2-Oxoglutarate + L-Phenylalanine <=> L-Glutamate + Phenylpyruvate  (cytosol)
   Genes: WP_205947638.1 or WP_205948006.1 or WP_205947459.1 or WP_205947599.1 or WP_241007300.1 or WP_181846600.1

Genes: WP_181829622.1, WP_205947671.1, WP_205948077.1, WP_205947754.1, WP_205947523.1, WP_015841674.1, WP_205947157.1, WP_181848733.1, WP_015841162.1, WP_205947200.1, WP_205947800.1, WP_205947244.1, WP_205947638.1, WP_205948006.1, WP_205947459.1, WP_205947599.1, WP_241007300.1, WP_181846600.1

Subsystem: Phenylalanine metabolism